Pathway: Biosynthesis of secondary metabolites - Methyloprofundus sp. INp10_methR40d (part 1 of 2)
KEGG pathway mein01110
Organism: Methyloprofundus sp. INp10_methR40d (Prokaryotes > Bacteria > other Gammaproteobacteria > Methyloprofundus)
The steps and any description are KEGG's general ones. This genome's genes are matched to them by orthology.
Class: Pathway map

Valine/isoleucine biosynthesis, pyruvate => valine / 2-oxobutanoate => isoleucine (module M00019, complete in this genome)
1) Pyruvate <=> (S)-2-Acetolactate. (S)-2-Acetolactate + CO2 <=> 2 Pyruvate (R00226, EC 2.2.1.6). Catalysed by acetolactate synthase I/II/III large subunit: methR_P0178; acetolactate synthase I/III small subunit: methR_P0177.
2) (S)-2-Acetolactate <=> 3-Hydroxy-3-methyl-2-oxobutanoic acid (R05071, EC 1.1.1.86). Catalysed by ketol-acid reductoisomerase: methR_P0176.
3) 3-Hydroxy-3-methyl-2-oxobutanoic acid <=> (R)-2,3-Dihydroxy-3-methylbutanoate. (R)-2,3-Dihydroxy-3-methylbutanoate + NADP+ <=> 3-Hydroxy-3-methyl-2-oxobutanoic acid + NADPH + H+ (R04440, EC 1.1.1.86). Catalysed by ketol-acid reductoisomerase: methR_P0176.
- Alternative to steps 2-3: (S)-2-Acetolactate => (R)-2,3-Dihydroxy-3-methylbutanoate. (R)-2,3-Dihydroxy-3-methylbutanoate + NADP+ <=> (S)-2-Acetolactate + NADPH + H+ (R04439, EC 1.1.1.86). Catalysed by ketol-acid reductoisomerase: methR_P0176.
4) (R)-2,3-Dihydroxy-3-methylbutanoate <=> 3-Methyl-2-oxobutanoic acid. (R)-2,3-Dihydroxy-3-methylbutanoate <=> 3-Methyl-2-oxobutanoic acid + H2O (R04441, EC 4.2.1.9). Catalysed by dihydroxy-acid dehydratase: methR_P1776.
5) 3-Methyl-2-oxobutanoic acid <=> L-Valine. L-Valine + 2-Oxoglutarate <=> 3-Methyl-2-oxobutanoic acid + L-Glutamate (R01214, EC 2.6.1.42). Catalysed by branched-chain amino acid aminotransferase: methR_P3744.
6) New starting compound: 2-Oxobutanoate <=> (S)-2-Aceto-2-hydroxybutanoate. Pyruvate + 2-Oxobutanoate <=> (S)-2-Aceto-2-hydroxybutanoate + CO2 (R08648, EC 2.2.1.6). Catalysed by acetolactate synthase I/II/III large subunit: methR_P0178; acetolactate synthase I/III small subunit: methR_P0177.
7) (S)-2-Aceto-2-hydroxybutanoate <=> (R)-3-Hydroxy-3-methyl-2-oxopentanoate (R05069, EC 1.1.1.86). Catalysed by ketol-acid reductoisomerase: methR_P0176.
8) (R)-3-Hydroxy-3-methyl-2-oxopentanoate <=> (R)-2,3-Dihydroxy-3-methylpentanoate. (R)-2,3-Dihydroxy-3-methylpentanoate + NADP+ <=> (R)-3-Hydroxy-3-methyl-2-oxopentanoate + NADPH + H+ (R05068, EC 1.1.1.86). Catalysed by ketol-acid reductoisomerase: methR_P0176.
9) (R)-2,3-Dihydroxy-3-methylpentanoate <=> (S)-3-Methyl-2-oxopentanoic acid. (R)-2,3-Dihydroxy-3-methylpentanoate <=> (S)-3-Methyl-2-oxopentanoic acid + H2O (R05070, EC 4.2.1.9). Catalysed by dihydroxy-acid dehydratase: methR_P1776.
10) (S)-3-Methyl-2-oxopentanoic acid <=> L-Isoleucine. L-Isoleucine + 2-Oxoglutarate <=> (S)-3-Methyl-2-oxopentanoic acid + L-Glutamate (R02199, EC 2.6.1.42). Catalysed by branched-chain amino acid aminotransferase: methR_P3744.

Heme biosynthesis, plants and bacteria, glutamate => heme (module M00121, complete in this genome)
1) L-Glutamate <=> L-Glutamyl-tRNA(Glu). tRNA(Glu) + L-Glutamate + ATP <=> L-Glutamyl-tRNA(Glu) + Diphosphate + AMP (R05578, EC 6.1.1.17). Catalysed by glutamyl-tRNA synthetase: methR_P2275.
2) L-Glutamyl-tRNA(Glu) <=> (S)-4-Amino-5-oxopentanoate. L-Glutamyl-tRNA(Glu) + NADPH + H+ <=> (S)-4-Amino-5-oxopentanoate + tRNA(Glu) + NADP+ (R04109, EC 1.2.1.70). Catalysed by glutamyl-tRNA reductase: methR_P3512.
3) (S)-4-Amino-5-oxopentanoate <=> 5-Aminolevulinate. 5-Aminolevulinate <=> (S)-4-Amino-5-oxopentanoate (R02272, EC 5.4.3.8). Catalysed by glutamate-1-semialdehyde 2,1-aminomutase: methR_P3651.
4) 5-Aminolevulinate <=> Porphobilinogen. 2 5-Aminolevulinate <=> Porphobilinogen + 2 H2O (R00036, EC 4.2.1.24). Catalysed by porphobilinogen synthase: methR_P3451.
5) Porphobilinogen <=> Hydroxymethylbilane. 4 Porphobilinogen + H2O <=> Hydroxymethylbilane + 4 Ammonia (R00084, EC 2.5.1.61). Catalysed by hydroxymethylbilane synthase: methR_P3459.
6) Hydroxymethylbilane <=> Uroporphyrinogen III. Hydroxymethylbilane <=> Uroporphyrinogen III + H2O (R03165, EC 4.2.1.75). Catalysed by uroporphyrinogen-III synthase: methR_P3458.
7) Uroporphyrinogen III <=> Coproporphyrinogen III. Uroporphyrinogen III <=> Coproporphyrinogen III + 4 CO2 (R03197, EC 4.1.1.37). Catalysed by uroporphyrinogen decarboxylase: methR_P0107.
8) Coproporphyrinogen III <=> Protoporphyrinogen IX. Coproporphyrinogen III + Oxygen <=> Protoporphyrinogen IX + 2 CO2 + 2 H2O (R03220, EC 1.3.3.3). Catalysed by coproporphyrinogen III oxidase: methR_P3453. Alternatively: Coproporphyrinogen III + 2 S-Adenosyl-L-methionine <=> Protoporphyrinogen IX + 2 CO2 + 2 L-Methionine + 2 5'-Deoxyadenosine (R06895, EC 1.3.98.3). Catalysed by oxygen-independent coproporphyrinogen III oxidase: methR_P0575.
9) Protoporphyrinogen IX => Protoporphyrin. Protoporphyrinogen IX + 3 Acceptor <=> Protoporphyrin + 3 Reduced acceptor (R12605, EC 1.3.99.-). Catalysed by protoporphyrinogen IX oxidase: methR_P2162.
10) Protoporphyrin <=> Heme. Protoporphyrin + Fe2+ <=> Heme + 2 H+ (R00310, EC 4.98.1.1). Catalysed by protoporphyrin/coproporphyrin ferrochelatase: methR_P1941.

Histidine biosynthesis, PRPP => histidine (module M00026, complete in this genome)
1) 5-Phospho-alpha-D-ribose 1-diphosphate <=> 1-(5-Phospho-D-ribosyl)-ATP. 1-(5-Phospho-D-ribosyl)-ATP + Diphosphate <=> ATP + 5-Phospho-alpha-D-ribose 1-diphosphate (R01071, EC 2.4.2.17). Catalysed by ATP phosphoribosyltransferase: methR_P0766; ATP phosphoribosyltransferase regulatory subunit: methR_P0684.
2) 1-(5-Phospho-D-ribosyl)-ATP <=> Phosphoribosyl-AMP. 1-(5-Phospho-D-ribosyl)-ATP + H2O <=> Phosphoribosyl-AMP + Diphosphate (R04035, EC 3.6.1.31). Catalysed by phosphoribosyl-ATP pyrophosphohydrolase: methR_P3366.
3) Phosphoribosyl-AMP <=> 5-(5-Phospho-D-ribosylaminoformimino)-1-(5-phosphoribosyl)-imidazole-4-carboxamide. Phosphoribosyl-AMP + H2O <=> 5-(5-Phospho-D-ribosylaminoformimino)-1-(5-phosphoribosyl)-imidazole-4-carboxamide (R04037, EC 3.5.4.19). Catalysed by phosphoribosyl-AMP cyclohydrolase: methR_P3367.
4) 5-(5-Phospho-D-ribosylaminoformimino)-1-(5-phosphoribosyl)-imidazole-4-carboxamide <=> N-(5'-Phospho-D-1'-ribulosylformimino)-5-amino-1-(5''-phospho-D-ribosyl)-4-imidazolecarboxamide (R04640, EC 5.3.1.16). Catalysed by phosphoribosylformimino-5-aminoimidazole carboxamide ribotide isomerase: methR_P1409, methR_P3369.
5) N-(5'-Phospho-D-1'-ribulosylformimino)-5-amino-1-(5''-phospho-D-ribosyl)-4-imidazolecarboxamide <=> D-erythro-1-(Imidazol-4-yl)glycerol 3-phosphate. N-(5'-Phospho-D-1'-ribulosylformimino)-5-amino-1-(5''-phospho-D-ribosyl)-4-imidazolecarboxamide + L-Glutamine <=> D-erythro-1-(Imidazol-4-yl)glycerol 3-phosphate + 1-(5'-Phosphoribosyl)-5-amino-4-imidazolecarboxamide + L-Glutamate (R04558, EC 4.3.2.10). Catalysed by imidazole glycerol-phosphate synthase subunit HisF: methR_P3368; imidazole glycerol-phosphate synthase subunit HisH: methR_P3370.
6) D-erythro-1-(Imidazol-4-yl)glycerol 3-phosphate <=> 3-(Imidazol-4-yl)-2-oxopropyl phosphate. D-erythro-1-(Imidazol-4-yl)glycerol 3-phosphate <=> 3-(Imidazol-4-yl)-2-oxopropyl phosphate + H2O (R03457, EC 4.2.1.19). Catalysed by imidazoleglycerol-phosphate dehydratase: methR_P3371.
7) 3-(Imidazol-4-yl)-2-oxopropyl phosphate <=> L-Histidinol phosphate. L-Histidinol phosphate + 2-Oxoglutarate <=> 3-(Imidazol-4-yl)-2-oxopropyl phosphate + L-Glutamate (R03243, EC 2.6.1.9). Catalysed by histidinol-phosphate aminotransferase: methR_P0763, methR_P1932.
8) L-Histidinol phosphate <=> L-Histidinol. Reaction R03013. No gene is listed for this step.
9) L-Histidinol <=> L-Histidinal. L-Histidinol + NAD+ <=> L-Histidinal + NADH + H+ (R03012, EC 1.1.1.23). Catalysed by histidinol dehydrogenase: methR_P0765.
10) L-Histidinal <=> L-Histidine. L-Histidinal + H2O + NAD+ <=> L-Histidine + NADH + H+ (R01163, EC 1.1.1.23). Catalysed by histidinol dehydrogenase: methR_P0765.

Ubiquinone biosynthesis, prokaryotes, chorismate (+ polyprenyl-PP) => ubiquinol (module M00117, complete in this genome)
1) Chorismate <=> 4-Hydroxybenzoate. 4-Hydroxybenzoate + Pyruvate <=> Chorismate (R01302, EC 4.1.3.40). Catalysed by chorismate lyase: methR_P2249.
2) 4-Hydroxybenzoate + all-trans-Polyprenyl diphosphate <=> 4-Hydroxy-3-polyprenylbenzoate. all-trans-Polyprenyl diphosphate + 4-Hydroxybenzoate <=> 4-Hydroxy-3-polyprenylbenzoate + Diphosphate (R05000, EC 2.5.1.39). Catalysed by 4-hydroxybenzoate polyprenyltransferase: methR_P0566.
3) 4-Hydroxy-3-polyprenylbenzoate <=> 2-Polyprenylphenol. 2-Polyprenylphenol + CO2 <=> 4-Hydroxy-3-polyprenylbenzoate (R04985, EC 4.1.1.98). Catalysed by 4-hydroxy-3-polyprenylbenzoate decarboxylase: methR_P3046; flavin prenyltransferase: methR_P3228.
4) 2-Polyprenylphenol <=> 2-Polyprenyl-6-hydroxyphenol. 2-Polyprenylphenol + NADPH + H+ + Oxygen <=> 2-Polyprenyl-6-hydroxyphenol + NADP+ + H2O (R08768, EC 1.14.13.240). Catalysed by 2-polyprenylphenol 6-hydroxylase: methR_P3834.
5) 2-Polyprenyl-6-hydroxyphenol <=> 2-Polyprenyl-6-methoxyphenol. 2-Polyprenyl-6-hydroxyphenol + S-Adenosyl-L-methionine <=> 2-Polyprenyl-6-methoxyphenol + S-Adenosyl-L-homocysteine (R08769, EC 2.1.1.222). Catalysed by 2-polyprenyl-6-hydroxyphenyl methylase / 3-demethylubiquinone-9 3-methyltransferase: methR_P2101.
6) 2-Polyprenyl-6-methoxyphenol <=> 2-Methoxy-6-all-trans-polyprenyl-1,4-benzoquinol. 2-Polyprenyl-6-methoxyphenol + Oxygen <=> 2-Methoxy-6-all-trans-polyprenyl-1,4-benzoquinol + H2O (R12658, EC 1.14.13.-). Catalysed by 2-octaprenyl-6-methoxyphenol hydroxylase: methR_P3833.
7) 2-Methoxy-6-all-trans-polyprenyl-1,4-benzoquinol <=> 5-Methoxy-2-methyl-3-(all-trans-polyprenyl)benzene-1,4-diol. S-Adenosyl-L-methionine + 2-Methoxy-6-all-trans-polyprenyl-1,4-benzoquinol <=> S-Adenosyl-L-homocysteine + 5-Methoxy-2-methyl-3-(all-trans-polyprenyl)benzene-1,4-diol (R09737, EC 2.1.1.201). Catalysed by demethylmenaquinone methyltransferase / 2-methoxy-6-polyprenyl-1,4-benzoquinol methylase: methR_P0516.
8) 5-Methoxy-2-methyl-3-(all-trans-polyprenyl)benzene-1,4-diol <=> 3-Demethylubiquinol. 5-Methoxy-2-methyl-3-(all-trans-polyprenyl)benzene-1,4-diol + Reduced acceptor + Oxygen <=> 3-Demethylubiquinol + Acceptor + H2O (R12067, EC 1.14.99.60). Catalysed by 3-demethoxyubiquinol 3-hydroxylase: methR_P0915.
9) 3-Demethylubiquinol <=> Ubiquinol. S-Adenosyl-L-methionine + 3-Demethylubiquinol <=> S-Adenosyl-L-homocysteine + Ubiquinol (R12657, EC 2.1.1.64). Catalysed by 2-polyprenyl-6-hydroxyphenyl methylase / 3-demethylubiquinone-9 3-methyltransferase: methR_P2101.

Siroheme biosynthesis, glutamyl-tRNA => siroheme (module M00846, complete in this genome)
1) L-Glutamyl-tRNA(Glu) <=> (S)-4-Amino-5-oxopentanoate. Reaction R04109 (methR_P3512), as in step 2 of module M00121.
2) (S)-4-Amino-5-oxopentanoate <=> 5-Aminolevulinate. Reaction R02272 (methR_P3651), as in step 3 of module M00121.
3) 5-Aminolevulinate <=> Porphobilinogen. Reaction R00036 (methR_P3451), as in step 4 of module M00121.
4) Porphobilinogen <=> Hydroxymethylbilane. Reaction R00084 (methR_P3459), as in step 5 of module M00121.
5) Hydroxymethylbilane <=> Uroporphyrinogen III. Reaction R03165 (methR_P3458), as in step 6 of module M00121.
6) Uroporphyrinogen III <=> Precorrin 2. 2 S-Adenosyl-L-methionine + Uroporphyrinogen III <=> 2 S-Adenosyl-L-homocysteine + Precorrin 2 (R03194, EC 2.1.1.107). Catalysed by uroporphyrin-III C-methyltransferase / precorrin-2 dehydrogenase / sirohydrochlorin ferrochelatase: methR_P2742; uroporphyrin-III C-methyltransferase: methR_P3457.
7) Precorrin 2 <=> Sirohydrochlorin. Precorrin 2 + NAD+ <=> Sirohydrochlorin + NADH + H+ (R03947, EC 1.3.1.76). Catalysed by uroporphyrin-III C-methyltransferase / precorrin-2 dehydrogenase / sirohydrochlorin ferrochelatase: methR_P2742.
8) Sirohydrochlorin <=> Siroheme. Siroheme + 2 H+ <=> Fe2+ + Sirohydrochlorin (R02864, EC 4.99.1.4). Catalysed by uroporphyrin-III C-methyltransferase / precorrin-2 dehydrogenase / sirohydrochlorin ferrochelatase: methR_P2742.

Shikimate pathway, phosphoenolpyruvate + erythrose-4P => chorismate (module M00022, complete in this genome)
1) Phosphoenolpyruvate + D-Erythrose 4-phosphate <=> 2-Dehydro-3-deoxy-D-arabino-heptonate 7-phosphate. Phosphoenolpyruvate + D-Erythrose 4-phosphate + H2O <=> 2-Dehydro-3-deoxy-D-arabino-heptonate 7-phosphate + Orthophosphate (R01826, EC 2.5.1.54). Catalysed by 3-deoxy-7-phosphoheptulonate synthase: methR_P1115, methR_P3222.
2) 2-Dehydro-3-deoxy-D-arabino-heptonate 7-phosphate <=> 3-Dehydroquinate. 2-Dehydro-3-deoxy-D-arabino-heptonate 7-phosphate <=> 3-Dehydroquinate + Orthophosphate (R03083, EC 4.2.3.4). Catalysed by 3-dehydroquinate synthase: methR_P0105.
3) 3-Dehydroquinate <=> 3-Dehydroshikimate. 3-Dehydroquinate <=> 3-Dehydroshikimate + H2O (R03084, EC 4.2.1.10). Catalysed by 3-dehydroquinate dehydratase II: methR_P0167.
4) 3-Dehydroshikimate <=> Shikimate. Shikimate + NADP+ <=> 3-Dehydroshikimate + NADPH + H+ (R02413, EC 1.1.1.25). Catalysed by shikimate dehydrogenase: methR_P3450.
5) Shikimate <=> Shikimate 3-phosphate. ATP + Shikimate <=> ADP + Shikimate 3-phosphate (R02412, EC 2.7.1.71). Catalysed by shikimate kinase: methR_P0104.
6) Shikimate 3-phosphate <=> 5-O-(1-Carboxyvinyl)-3-phosphoshikimate. Phosphoenolpyruvate + Shikimate 3-phosphate <=> Orthophosphate + 5-O-(1-Carboxyvinyl)-3-phosphoshikimate (R03460, EC 2.5.1.19). Catalysed by 3-phosphoshikimate 1-carboxyvinyltransferase: methR_P1930.
7) 5-O-(1-Carboxyvinyl)-3-phosphoshikimate <=> Chorismate. 5-O-(1-Carboxyvinyl)-3-phosphoshikimate <=> Chorismate + Orthophosphate (R01714, EC 4.2.3.5). Catalysed by chorismate synthase: methR_P0559.

Tryptophan biosynthesis, chorismate => tryptophan (module M00023, complete in this genome)
1) Chorismate <=> Anthranilate. Chorismate + Ammonia <=> Anthranilate + Pyruvate + H2O (R00985, EC 4.1.3.27). Catalysed by anthranilate synthase component I: methR_P3839; anthranilate synthase component II: methR_P3840. Alternatively: Chorismate + L-Glutamine <=> Anthranilate + Pyruvate + L-Glutamate (R00986, EC 4.1.3.27). Catalysed by anthranilate synthase component I: methR_P3839; anthranilate synthase component II: methR_P3840.
2) Anthranilate <=> N-(5-Phospho-D-ribosyl)anthranilate. N-(5-Phospho-D-ribosyl)anthranilate + Diphosphate <=> Anthranilate + 5-Phospho-alpha-D-ribose 1-diphosphate (R01073, EC 2.4.2.18). Catalysed by anthranilate phosphoribosyltransferase: methR_P3841.
3) N-(5-Phospho-D-ribosyl)anthranilate <=> 1-(2-Carboxyphenylamino)-1-deoxy-D-ribulose 5-phosphate (R03509, EC 5.3.1.24). Catalysed by phosphoribosylanthranilate isomerase: methR_P1443.
4) 1-(2-Carboxyphenylamino)-1-deoxy-D-ribulose 5-phosphate <=> Indoleglycerol phosphate. 1-(2-Carboxyphenylamino)-1-deoxy-D-ribulose 5-phosphate <=> Indoleglycerol phosphate + CO2 + H2O (R03508, EC 4.1.1.48). Catalysed by indole-3-glycerol phosphate synthase: methR_P3842.
5) Indoleglycerol phosphate <=> L-Tryptophan. L-Serine + Indoleglycerol phosphate <=> L-Tryptophan + D-Glyceraldehyde 3-phosphate + H2O (R02722, EC 4.2.1.20). Catalysed by tryptophan synthase alpha chain: methR_P1441; tryptophan synthase beta chain: methR_P1442.

Threonine biosynthesis, aspartate => homoserine => threonine (module M00018, complete in this genome)
1) L-Aspartate <=> 4-Phospho-L-aspartate. ATP + L-Aspartate <=> ADP + 4-Phospho-L-aspartate (R00480, EC 2.7.2.4). Catalysed by aspartate kinase: methR_P2930.
2) 4-Phospho-L-aspartate <=> L-Aspartate 4-semialdehyde. L-Aspartate 4-semialdehyde + Orthophosphate + NADP+ <=> 4-Phospho-L-aspartate + NADPH + H+ (R02291, EC 1.2.1.11). Catalysed by aspartate-semialdehyde dehydrogenase: methR_P1403.
3) L-Aspartate 4-semialdehyde <=> L-Homoserine. L-Homoserine + NAD+ <=> L-Aspartate 4-semialdehyde + NADH + H+ (R01773, EC 1.1.1.3). Catalysed by homoserine dehydrogenase: methR_P2813. Alternatively: L-Homoserine + NADP+ <=> L-Aspartate 4-semialdehyde + NADPH + H+ (R01775, EC 1.1.1.3). Catalysed by homoserine dehydrogenase: methR_P2813.
4) L-Homoserine <=> O-Phospho-L-homoserine. ATP + L-Homoserine <=> ADP + O-Phospho-L-homoserine (R01771, EC 2.7.1.39). Catalysed by homoserine kinase type II: methR_P2857.
5) O-Phospho-L-homoserine <=> L-Threonine. O-Phospho-L-homoserine + H2O <=> L-Threonine + Orthophosphate (R01466, EC 4.2.3.1). Catalysed by threonine synthase: methR_P2814.

Leucine biosynthesis, 2-oxoisovalerate => 2-oxoisocaproate (module M00432, complete in this genome)
1) 3-Methyl-2-oxobutanoic acid + Acetyl-CoA <=> alpha-Isopropylmalate. alpha-Isopropylmalate + CoA <=> Acetyl-CoA + 3-Methyl-2-oxobutanoic acid + H2O (R01213, EC 2.3.3.13). Catalysed by 2-isopropylmalate synthase: methR_P1675.
2) alpha-Isopropylmalate <=> (2R,3S)-3-Isopropylmalate. alpha-Isopropylmalate <=> 2-Isopropylmaleate + H2O (R03968, EC 4.2.1.33). Catalysed by 3-isopropylmalate/(R)-2-methylmalate dehydratase large subunit: methR_P1400; 3-isopropylmalate/(R)-2-methylmalate dehydratase small subunit: methR_P1401. Then: (2R,3S)-3-Isopropylmalate <=> 2-Isopropylmaleate + H2O (R04001, EC 4.2.1.33). Catalysed by 3-isopropylmalate/(R)-2-methylmalate dehydratase large subunit: methR_P1400; 3-isopropylmalate/(R)-2-methylmalate dehydratase small subunit: methR_P1401.
3) (2R,3S)-3-Isopropylmalate => 4-Methyl-2-oxopentanoate. (2R,3S)-3-Isopropylmalate + NAD+ <=> (2S)-2-Isopropyl-3-oxosuccinate + NADH + H+ (R04426, EC 1.1.1.85). Catalysed by 3-isopropylmalate dehydrogenase: methR_P1402. Then: 4-Methyl-2-oxopentanoate + CO2 <=> (2S)-2-Isopropyl-3-oxosuccinate (R01652). Non-enzymatic.

dTDP-L-Rha biosynthesis, Glc-1P => dTDP-L-Rha (module M00793, complete in this genome)
1) D-Glucose 1-phosphate <=> dTDP-glucose. dTTP + D-Glucose 1-phosphate <=> Diphosphate + dTDP-glucose (R02328, EC 2.7.7.24). Catalysed by glucose-1-phosphate thymidylyltransferase: methR_P2807.
2) dTDP-glucose <=> dTDP-4-oxo-6-deoxy-D-glucose. dTDP-glucose <=> dTDP-4-oxo-6-deoxy-D-glucose + H2O (R06513, EC 4.2.1.46). Catalysed by dTDP-glucose 4,6-dehydratase: methR_P2804.
3) dTDP-4-oxo-6-deoxy-D-glucose <=> dTDP-4-dehydro-beta-L-rhamnose (R06514, EC 5.1.3.13). Catalysed by dTDP-4-dehydrorhamnose 3,5-epimerase: methR_P2806.
4) dTDP-4-dehydro-beta-L-rhamnose <=> dTDP-L-rhamnose. dTDP-L-rhamnose + NADP+ <=> dTDP-4-dehydro-beta-L-rhamnose + NADPH + H+ (R02777, EC 1.1.1.133). Catalysed by dTDP-4-dehydrorhamnose reductase: methR_P2805.

Cysteine biosynthesis, serine => cysteine (module M00021, complete in this genome)
1) L-Serine <=> O-Acetyl-L-serine. L-Serine + Acetyl-CoA <=> O-Acetyl-L-serine + CoA (R00586, EC 2.3.1.30). Catalysed by serine O-acetyltransferase: methR_P2965.
2) O-Acetyl-L-serine + Hydrogen sulfide <=> L-Cysteine. O-Acetyl-L-serine + Hydrogen sulfide <=> L-Cysteine + Acetate (R00897, EC 2.5.1.47). Catalysed by cysteine synthase: methR_P1490.

Riboflavin biosynthesis, plants and bacteria, GTP => riboflavin/FMN/FAD (module M00125, partly present)
1) GTP <=> 2,5-Diamino-6-(5-phospho-D-ribosylamino)pyrimidin-4(3H)-one. GTP + 4 H2O <=> Formate + 2,5-Diamino-6-(5-phospho-D-ribosylamino)pyrimidin-4(3H)-one + 2 Orthophosphate (R00425, EC 3.5.4.25). Catalysed by GTP cyclohydrolase II: methR_P2634; 3,4-dihydroxy 2-butanone 4-phosphate synthase / GTP cyclohydrolase II: methR_P0525.
2) 2,5-Diamino-6-(5-phospho-D-ribosylamino)pyrimidin-4(3H)-one <=> 5-Amino-6-(5'-phosphoribosylamino)uracil. 2,5-Diamino-6-(5-phospho-D-ribosylamino)pyrimidin-4(3H)-one + H2O <=> 5-Amino-6-(5'-phosphoribosylamino)uracil + Ammonia (R03459, EC 3.5.4.26). Catalysed by diaminohydroxyphosphoribosylaminopyrimidine deaminase / 5-amino-6-(5-phosphoribosylamino)uracil reductase: methR_P0523.
3) 5-Amino-6-(5'-phosphoribosylamino)uracil <=> 5-Amino-6-(5'-phospho-D-ribitylamino)uracil. 5-Amino-6-(5'-phospho-D-ribitylamino)uracil + NADP+ <=> 5-Amino-6-(5'-phosphoribosylamino)uracil + NADPH + H+ (R03458, EC 1.1.1.193). Catalysed by diaminohydroxyphosphoribosylaminopyrimidine deaminase / 5-amino-6-(5-phosphoribosylamino)uracil reductase: methR_P0523.
4) 5-Amino-6-(5'-phospho-D-ribitylamino)uracil <=> 5-Amino-6-(1-D-ribitylamino)uracil. Reaction R07280. No gene is listed for this step.
5) New starting compound: D-Ribulose 5-phosphate <=> L-3,4-Dihydroxybutan-2-one 4-phosphate. D-Ribulose 5-phosphate <=> L-3,4-Dihydroxybutan-2-one 4-phosphate + Formate (R07281, EC 4.1.99.12). Catalysed by 3,4-dihydroxy 2-butanone 4-phosphate synthase / GTP cyclohydrolase II: methR_P0525.
6) 5-Amino-6-(1-D-ribitylamino)uracil + L-3,4-Dihydroxybutan-2-one 4-phosphate <=> 6,7-Dimethyl-8-(D-ribityl)lumazine. 5-Amino-6-(1-D-ribitylamino)uracil + L-3,4-Dihydroxybutan-2-one 4-phosphate <=> 6,7-Dimethyl-8-(D-ribityl)lumazine + 2 H2O + Orthophosphate (R04457, EC 2.5.1.78). Catalysed by 6,7-dimethyl-8-ribityllumazine synthase: methR_P0526.
7) 6,7-Dimethyl-8-(D-ribityl)lumazine <=> Riboflavin. 2 6,7-Dimethyl-8-(D-ribityl)lumazine <=> Riboflavin + 5-Amino-6-(1-D-ribitylamino)uracil (R00066, EC 2.5.1.9). Catalysed by riboflavin synthase: methR_P0524.
8) Riboflavin <=> FMN. ATP + Riboflavin <=> ADP + FMN (R00549, EC 2.7.1.26). Catalysed by riboflavin kinase / FMN adenylyltransferase: methR_P2411.
9) FMN <=> FAD. ATP + FMN <=> Diphosphate + FAD (R00161, EC 2.7.7.2). Catalysed by riboflavin kinase / FMN adenylyltransferase: methR_P2411.

C5 isoprenoid biosynthesis, non-mevalonate pathway (module M00096, partly present)
1) D-Glyceraldehyde 3-phosphate + Pyruvate <=> 1-Deoxy-D-xylulose 5-phosphate. Pyruvate + D-Glyceraldehyde 3-phosphate <=> 1-Deoxy-D-xylulose 5-phosphate + CO2 (R05636, EC 2.2.1.7). Catalysed by 1-deoxy-D-xylulose-5-phosphate synthase: methR_P0249.
2) 1-Deoxy-D-xylulose 5-phosphate <=> 2-C-Methyl-D-erythritol 4-phosphate. 2-C-Methyl-D-erythritol 4-phosphate + NADP+ <=> 1-Deoxy-D-xylulose 5-phosphate + NADPH + H+ (R05688, EC 1.1.1.267). Catalysed by 1-deoxy-D-xylulose-5-phosphate reductoisomerase: methR_P3290.
3) 2-C-Methyl-D-erythritol 4-phosphate <=> 4-(Cytidine 5'-diphospho)-2-C-methyl-D-erythritol. 2-C-Methyl-D-erythritol 4-phosphate + CTP <=> 4-(Cytidine 5'-diphospho)-2-C-methyl-D-erythritol + Diphosphate (R05633, EC 2.7.7.60). Catalysed by 2-C-methyl-D-erythritol 4-phosphate cytidylyltransferase: methR_P2655.
4) 4-(Cytidine 5'-diphospho)-2-C-methyl-D-erythritol <=> 2-Phospho-4-(cytidine 5'-diphospho)-2-C-methyl-D-erythritol. 4-(Cytidine 5'-diphospho)-2-C-methyl-D-erythritol + ATP <=> 2-Phospho-4-(cytidine 5'-diphospho)-2-C-methyl-D-erythritol + ADP (R05634, EC 2.7.1.148). Catalysed by 4-diphosphocytidyl-2-C-methyl-D-erythritol kinase: methR_P3509.
5) 2-Phospho-4-(cytidine 5'-diphospho)-2-C-methyl-D-erythritol <=> 2-C-Methyl-D-erythritol 2,4-cyclodiphosphate. 2-Phospho-4-(cytidine 5'-diphospho)-2-C-methyl-D-erythritol <=> 2-C-Methyl-D-erythritol 2,4-cyclodiphosphate + CMP (R05637, EC 4.6.1.12). Catalysed by 2-C-methyl-D-erythritol 2,4-cyclodiphosphate synthase: methR_P2654.
6) 2-C-Methyl-D-erythritol 2,4-cyclodiphosphate <=> 1-Hydroxy-2-methyl-2-butenyl 4-diphosphate. 2-C-Methyl-D-erythritol 2,4-cyclodiphosphate + 2 Reduced ferredoxin <=> 1-Hydroxy-2-methyl-2-butenyl 4-diphosphate + H2O + 2 Oxidized ferredoxin (R08689, EC 1.17.7.1). Catalysed by (E)-4-hydroxy-3-methylbut-2-enyl-diphosphate synthase: methR_P1947. Alternatively: 1-Hydroxy-2-methyl-2-butenyl 4-diphosphate + H2O + Oxidized flavodoxin <=> 2-C-Methyl-D-erythritol 2,4-cyclodiphosphate + Reduced flavodoxin (R10859, EC 1.17.7.3). Catalysed by (E)-4-hydroxy-3-methylbut-2-enyl-diphosphate synthase: methR_P1947.
7) 1-Hydroxy-2-methyl-2-butenyl 4-diphosphate <=> Isopentenyl diphosphate. 1-Hydroxy-2-methyl-2-butenyl 4-diphosphate + 2 Reduced ferredoxin + 2 H+ <=> Isopentenyl diphosphate + 2 Oxidized ferredoxin + H2O (R05884, EC 1.17.7.4). Catalysed by 4-hydroxy-3-methylbut-2-en-1-yl diphosphate reductase: methR_P2721.
8) Isopentenyl diphosphate <=> Dimethylallyl diphosphate. Reaction R01123. No gene is listed for this step.

Lysine biosynthesis, DAP aminotransferase pathway, aspartate => lysine (module M00527, partly present)
1) L-Aspartate <=> 4-Phospho-L-aspartate. Reaction R00480 (methR_P2930), as in step 1 of module M00018.
2) 4-Phospho-L-aspartate <=> L-Aspartate 4-semialdehyde. Reaction R02291 (methR_P1403), as in step 2 of module M00018.
3) L-Aspartate 4-semialdehyde <=> (2S,4S)-4-Hydroxy-2,3,4,5-tetrahydrodipicolinate. L-Aspartate 4-semialdehyde + Pyruvate <=> (2S,4S)-4-Hydroxy-2,3,4,5-tetrahydrodipicolinate + H2O (R10147, EC 4.3.3.7). Catalysed by 4-hydroxy-tetrahydrodipicolinate synthase: methR_P1422.
4) (2S,4S)-4-Hydroxy-2,3,4,5-tetrahydrodipicolinate <=> 2,3,4,5-Tetrahydrodipicolinate. 2,3,4,5-Tetrahydrodipicolinate + NAD+ + H2O <=> (2S,4S)-4-Hydroxy-2,3,4,5-tetrahydrodipicolinate + NADH + H+ (R04198, EC 1.17.1.8). Catalysed by 4-hydroxy-tetrahydrodipicolinate reductase: methR_P2707. Alternatively: 2,3,4,5-Tetrahydrodipicolinate + NADP+ + H2O <=> (2S,4S)-4-Hydroxy-2,3,4,5-tetrahydrodipicolinate + NADPH + H+ (R04199, EC 1.17.1.8). Catalysed by 4-hydroxy-tetrahydrodipicolinate reductase: methR_P2707.
5) 2,3,4,5-Tetrahydrodipicolinate <=> LL-2,6-Diaminoheptanedioate. Reaction R07613. No gene is listed for this step.
6) LL-2,6-Diaminoheptanedioate <=> meso-2,6-Diaminoheptanedioate (R02735, EC 5.1.1.7). Catalysed by diaminopimelate epimerase: methR_P0818.
7) meso-2,6-Diaminoheptanedioate <=> L-Lysine. meso-2,6-Diaminoheptanedioate <=> L-Lysine + CO2 (R00451, EC 4.1.1.20). Catalysed by diaminopimelate decarboxylase: methR_P0817.

Ornithine-ammonia cycle (module M00978, partly present)
1) Ammonia <=> L-Glutamine. ATP + L-Glutamate + Ammonia <=> ADP + Orthophosphate + L-Glutamine (R00253, EC 6.3.1.2). Catalysed by glutamine synthetase: methR_P1924.
2) L-Glutamine <=> Carbamoyl phosphate. 2 ATP + L-Glutamine + HCO3- + H2O <=> 2 ADP + Orthophosphate + L-Glutamate + Carbamoyl phosphate (R00575, EC 6.3.5.5). Catalysed by carbamoyl-phosphate synthase large subunit: methR_P0466; carbamoyl-phosphate synthase small subunit: methR_P0465.
3) Carbamoyl phosphate <=> L-Citrulline. Carbamoyl phosphate + L-Ornithine <=> Orthophosphate + L-Citrulline (R01398, EC 2.1.3.3). Catalysed by ornithine carbamoyltransferase: methR_P1774.
4) L-Citrulline <=> N-(L-Arginino)succinate. ATP + L-Citrulline + L-Aspartate <=> AMP + Diphosphate + N-(L-Arginino)succinate (R01954, EC 6.3.4.5). Catalysed by argininosuccinate synthase: methR_P2746.
5) N-(L-Arginino)succinate <=> L-Arginine. N-(L-Arginino)succinate <=> Fumarate + L-Arginine (R01086, EC 4.3.2.1). Catalysed by argininosuccinate lyase: methR_P2909.
6) L-Arginine <=> CO2 + Ammonia. Reaction R13308. No gene is listed for this step.

Glyoxylate cycle (module M00012, partly present)
1) Acetyl-CoA + Oxaloacetate <=> Citrate. Citrate + CoA <=> Acetyl-CoA + H2O + Oxaloacetate (R00351, EC 2.3.3.1). Catalysed by citrate synthase: methR_P0098.
2) Citrate <=> cis-Aconitate. Citrate <=> cis-Aconitate + H2O (R01325, EC 4.2.1.3). Catalysed by aconitate hydratase 2 / 2-methylisocitrate dehydratase: methR_P1412.
3) cis-Aconitate <=> Isocitrate. Isocitrate <=> cis-Aconitate + H2O (R01900, EC 4.2.1.3). Catalysed by aconitate hydratase 2 / 2-methylisocitrate dehydratase: methR_P1412.
4) Isocitrate <=> Glyoxylate. Reaction R00479. No gene is listed for this step.
5) Acetyl-CoA + Glyoxylate => (S)-Malate. Reaction R00472 or R00473 then R10612. No gene is listed for this step.
6) (S)-Malate <=> Oxaloacetate. (S)-Malate + NAD+ <=> Oxaloacetate + NADH + H+ (R00342, EC 1.1.1.37). Catalysed by malate dehydrogenase: methR_P0718.

Pantothenate biosynthesis, valine/L-aspartate => pantothenate (module M00119, partly present)
1) L-Valine <=> 3-Methyl-2-oxobutanoic acid. Reaction R01214 (methR_P3744), as in step 5 of module M00019.
2) 3-Methyl-2-oxobutanoic acid <=> 2-Dehydropantoate. 5,10-Methylenetetrahydrofolate + 3-Methyl-2-oxobutanoic acid + H2O <=> Tetrahydrofolate + 2-Dehydropantoate (R01226, EC 2.1.2.11). Catalysed by 3-methyl-2-oxobutanoate hydroxymethyltransferase: methR_P0961.
3) 2-Dehydropantoate <=> (R)-Pantoate. Reaction R02472. No gene is listed for this step.
4) New starting compound: L-Aspartate <=> beta-Alanine. L-Aspartate <=> beta-Alanine + CO2 (R00489, EC 4.1.1.11, 4.1.1.15). Catalysed by aspartate 1-decarboxylase: methR_P0963; glutamate decarboxylase: methR_P1237.
5) (R)-Pantoate + beta-Alanine <=> Pantothenate. ATP + (R)-Pantoate + beta-Alanine <=> AMP + Diphosphate + Pantothenate (R02473, EC 6.3.2.1). Catalysed by pantoate--beta-alanine ligase: methR_P0962.

Trehalose biosynthesis, D-glucose-1P => trehalose (module M00565, partly present)
1) D-Glucose 1-phosphate <=> ADP-glucose. ATP + D-Glucose 1-phosphate <=> Diphosphate + ADP-glucose (R00948, EC 2.7.7.27). Catalysed by glucose-1-phosphate adenylyltransferase: methR_P2175.
2) ADP-glucose <=> Amylose. ADP-glucose + Amylose <=> ADP + Amylose (R02421, EC 2.4.1.21). Catalysed by starch synthase: methR_P2177.
3) Amylose <=> Starch (R02110, EC 2.4.1.18). Catalysed by 1,4-alpha-glucan branching enzyme: methR_P2176; 1,4-alpha-glucan branching enzyme: methR_P3749.
4) Starch <=> Maltodextrin. Starch + n H2O <=> (n+1) Maltodextrin (R11261, EC 3.2.1.68). Catalysed by isoamylase: methR_P3824.
5) Maltodextrin <=> 1-alpha-D-[(1->4)-alpha-D-Glucosyl](n-1)-alpha-D-glucopyranoside. Reaction R01824. No gene is listed for this step.
6) 1-alpha-D-[(1->4)-alpha-D-Glucosyl](n-1)-alpha-D-glucopyranoside <=> alpha,alpha-Trehalose. Reaction R11256. No gene is listed for this step.

Further reactions
- Obtusifoliol <=> 4alpha-Methyl-5alpha-ergosta-8,14,24(28)-trien-3beta-ol. Obtusifoliol + 3 [Reduced NADPH---hemoprotein reductase] + 3 Oxygen <=> 4alpha-Methyl-5alpha-ergosta-8,14,24(28)-trien-3beta-ol + Formate + 3 [Oxidized NADPH---hemoprotein reductase] + 4 H2O (R05731, EC 1.14.14.154). Catalysed by sterol 14alpha-demethylase: methR_P0941.
- Isofucosterol <=> beta-Sitosterol. Isofucosterol + NADPH + H+ <=> beta-Sitosterol + NADP+ (R07488, EC 1.3.1.-). Catalysed by Delta24-sterol reductase: methR_P2083.
- 24-Methylenecholesterol <=> Campesterol. 24-Methylenecholesterol + NADPH + H+ <=> Campesterol + NADP+ (R07493, EC 1.3.1.-). Catalysed by Delta24-sterol reductase: methR_P2083.
- trans,trans-Farnesyl diphosphate <=> Presqualene diphosphate. 2 trans,trans-Farnesyl diphosphate <=> Diphosphate + Presqualene diphosphate (R00702, EC 2.5.1.96). Catalysed by 4,4'-diapophytoene synthase: methR_P0254.
- Squalene <=> (S)-2,3-Epoxysqualene. Squalene + Oxygen + [Reduced NADPH---hemoprotein reductase] <=> (S)-2,3-Epoxysqualene + [Oxidized NADPH---hemoprotein reductase] + H2O (R02874, EC 1.14.14.17). Catalysed by squalene monooxygenase: methR_P0929.
- (S)-2,3-Epoxysqualene <=> Lanosterol (R03199, EC 5.4.99.7). Catalysed by lanosterol synthase: methR_P0930.
- Lanosterol <=> 4,4-Dimethyl-5alpha-cholesta-8,14,24-trien-3beta-ol. Lanosterol + 3 [Reduced NADPH---hemoprotein reductase] + 3 Oxygen <=> 4,4-Dimethyl-5alpha-cholesta-8,14,24-trien-3beta-ol + Formate + 3 [Oxidized NADPH---hemoprotein reductase] + 4 H2O (R05640, EC 1.14.14.154). Catalysed by sterol 14alpha-demethylase: methR_P0941.
- 3-Oxo-OPC8-CoA <=> OPC6-CoA. OPC6-CoA + Acetyl-CoA <=> CoA + 3-Oxo-OPC8-CoA (R07891, EC 2.3.1.16). Catalysed by acetyl-CoA acyltransferase: methR_P0207.
- 3-Oxo-OPC6-CoA <=> OPC4-CoA. OPC4-CoA + Acetyl-CoA <=> CoA + 3-Oxo-OPC6-CoA (R07895, EC 2.3.1.16). Catalysed by acetyl-CoA acyltransferase: methR_P0207.
- 3-Oxo-OPC4-CoA <=> (+)-7-Isojasmonic acid CoA. (+)-7-Isojasmonic acid CoA + Acetyl-CoA <=> CoA + 3-Oxo-OPC4-CoA (R07899, EC 2.3.1.16). Catalysed by acetyl-CoA acyltransferase: methR_P0207.
- Acetyl-CoA <=> Acetoacetyl-CoA. 2 Acetyl-CoA <=> CoA + Acetoacetyl-CoA (R00238, EC 2.3.1.16). Catalysed by acetyl-CoA acyltransferase: methR_P0207.
- trans-Anhydromevalonate 5-phosphate <=> Isopentenyl phosphate. trans-Anhydromevalonate 5-phosphate <=> Isopentenyl phosphate + CO2 (R12895, EC 4.1.1.126). Catalysed by flavin prenyltransferase: methR_P3228.
- 2-Phosphoglycolate <=> Glycolate. 2-Phosphoglycolate + H2O <=> Glycolate + Orthophosphate (R01334, EC 3.1.3.18). Catalysed by phosphoglycolate phosphatase: methR_P3722.
- Glycolate + Oxygen <=> Glyoxylate + Hydrogen peroxide (R00475, EC 1.1.3.15). Catalysed by glycolate dehydrogenase FAD-linked subunit: methR_P2395; glycolate dehydrogenase FAD-binding subunit: methR_P2396; glycolate dehydrogenase iron-sulfur subunit: methR_P2397.
- Glyoxylate + L-Glutamate <=> 2-Oxoglutarate + Glycine. Glycine + 2-Oxoglutarate <=> Glyoxylate + L-Glutamate (R00372, EC 2.6.1.44). Catalysed by alanine-glyoxylate transaminase / serine-glyoxylate transaminase / serine-pyruvate transaminase: methR_P2138.
- Glycine <=> L-Serine. 5,10-Methylenetetrahydrofolate + Glycine + H2O <=> Tetrahydrofolate + L-Serine (R00945, EC 2.1.2.1). Catalysed by glycine hydroxymethyltransferase: methR_P0715.
- L-Serine + Glyoxylate <=> Hydroxypyruvate + Glycine (R00588, EC 2.6.1.45). Catalysed by alanine-glyoxylate transaminase / serine-glyoxylate transaminase / serine-pyruvate transaminase: methR_P2138.
- Glycine <=> Ammonia. Glycine + Tetrahydrofolate + NAD+ <=> 5,10-Methylenetetrahydrofolate + Ammonia + CO2 + NADH + H+ (R01221, EC 1.4.1.27). Catalysed by glycine cleavage system P protein (glycine dehydrogenase): methR_P0394; dihydrolipoyl dehydrogenase: methR_P1056, methR_P2901; glycine cleavage system T protein (aminomethyltransferase): methR_P2392; glycine cleavage system H protein: methR_P2090.
- Demethylmenaquinol <=> Menaquinol. Demethylmenaquinol + S-Adenosyl-L-methionine <=> Menaquinol + S-Adenosyl-L-homocysteine (R09736, EC 2.1.1.163). Catalysed by demethylmenaquinone methyltransferase / 2-methoxy-6-polyprenyl-1,4-benzoquinol methylase: methR_P0516.
- D-Mannose 6-phosphate <=> D-Mannose 1-phosphate (R01818, EC 5.4.2.8). Catalysed by phosphomannomutase: methR_P0528; phosphomannomutase / phosphoglucomutase: methR_P3845.
- Anthraniloyl-CoA <=> 2-Methylquinolin-4-ol. Anthraniloyl-CoA + 2 Malonyl-CoA <=> 2-Methylquinolin-4-ol + 3 CO2 + 3 CoA (R12049, EC 2.3.1.-). Catalysed by acyl carrier protein: methR_P1502, methR_P1609, methR_P1616, methR_P2507.
